SRR22360821_bin.11 (ParkinsonLab/Chicken_microbiome): N-acetylglucosamine degradation I
Organism: an organism or community that the file does not name
4 reactions and 2 genes.

- H2O + N-Acetyl-D-glucosamine 6-phosphate => Acetate + D-Glucosamine phosphate in the cytosol. N-Acetyl-D-glucosamine-6-phosphate amidohydrolase (EC 3.5.1.25, 3.5.1.80), encoded by k141_48570_5577_4426. KEGG R02059; MetaNetX MNXR95528.
- H2O + N-Acetyl-D-galactosamine 6-phosphate <=> Acetate + D-Galactosamine 6-phosphate in the cytosol. N-Acetyl-D-galactosamine 6-phosphate amidohydrolase (EC 3.5.1.25, 3.5.1.80), encoded by k141_48570_5577_4426. KEGG R05168; MetaNetX MNXR109369.
- H2O + D-Glucosamine phosphate => NH3 + D-fructose-6-phosphate in the cytosol. D-glucosamine-6-phosphate aminohydrolase (ketol isomerizing) (EC 3.5.99.6, 5.3.1.10), encoded by k141_48570_4399_3680. KEGG R00765; MetaNetX MNXR99905.
- H2O + D-Glucosamine phosphate => NH3 + 6-O-phosphonato-beta-D-fructofuranose in the cytosol. D-glucosamine-6-phosphate aminohydrolase (ketol isomerizing) (EC 3.5.99.6, 5.3.1.10), encoded by k141_48570_4399_3680.

Genes: k141_48570_4399_3680, k141_48570_5577_4426